Pathway: Vitamin B6 metabolism - Bacillus sp. S3
KEGG pathway baca00750
Organism: Bacillus sp. S3 (Prokaryotes > Bacteria > Bacilli > Bacillus)
Derived from the reference map by orthology, which does not show that the pathway is active here.
Class: Metabolism > Metabolism of cofactors and vitamins

Reactions
- 2-Oxo-3-hydroxy-4-phosphobutanoate <=> O-Phospho-4-hydroxy-L-threonine. O-Phospho-4-hydroxy-L-threonine + 2-Oxoglutarate <=> 2-Oxo-3-hydroxy-4-phosphobutanoate + L-Glutamate (R05085, EC 2.6.1.52). Catalysed by phosphoserine aminotransferase: serC (FAY30_14130).
- D-Ribose 5-phosphate + D-Glyceraldehyde 3-phosphate + L-Glutamine => Pyridoxal phosphate. D-Ribose 5-phosphate + D-Glyceraldehyde 3-phosphate + L-Glutamine <=> Pyridoxal phosphate + L-Glutamate + 3 H2O + Orthophosphate (R10089, EC 4.3.3.6). Catalysed by pyridoxal 5'-phosphate synthase pdxS subunit: pdxS (FAY30_23085); pyridoxal 5'-phosphate synthase pdxT subunit: pdxT (FAY30_23090).
- O-Phospho-4-hydroxy-L-threonine => 4-Hydroxy-L-threonine. O-Phospho-4-hydroxy-L-threonine + H2O <=> 4-Hydroxy-L-threonine + Orthophosphate (R05086, EC 4.2.3.1). Catalysed by threonine synthase: FAY30_19275.
- Pyridoxal => Pyridoxal phosphate. ATP + Pyridoxal <=> ADP + Pyridoxal phosphate (R00174, EC 2.7.1.35). Catalysed by pyridoxine kinase: pdxK (FAY30_25325).
- Pyridoxine => Pyridoxine phosphate. ATP + Pyridoxine <=> ADP + Pyridoxine phosphate (R01909, EC 2.7.1.35). Catalysed by pyridoxine kinase: pdxK.
- Pyridoxamine => Pyridoxamine phosphate. ATP + Pyridoxamine <=> ADP + Pyridoxamine phosphate (R02493, EC 2.7.1.35). Catalysed by pyridoxine kinase: pdxK.

Modules complete in this genome
- Pyridoxal phosphate biosynthesis, R5P + glyceraldehyde-3P + glutamine => pyridoxal-P (M00916)
